iDT1294 (zoey-rw/soil_microbe_GEMs): Intracellular source/sink
Organism: an organism or community that the file does not name
4 reactions.

Boundary reactions, unknown, enters the system: Amylose.
Boundary reactions, unknown, closed by default: 1,4-alpha-D-glucan; Glycogen C6H10O5.
Boundary reactions, unknown, both ways: Growing PHB granule.